Tryptophan metabolism in an organism or community that the file does not name
Subsystem of S5_Dataset_SDH_Coupling (fcentler/microbialSim), a genome-scale metabolic model of an organism or community that the file does not name. It holds 6 reactions and 5 genes.

1. 2-oxoadipate dehydrogenase complex (R01933), EC 1.2.4.2, 1.8.1.4, 2.3.1.61
   NAD+ + CoA + 2-Oxoadipate <-> NADH + CO2 + Glutaryl-CoA  (cytoplasm)
   Genes: Sfum_3547 and Sfum_3548

2. Indole-3-acetaldehyde:NAD+ oxidoreductase (R02678), EC 1.2.1.3
   H2O + NAD+ + Indole-3-acetaldehyde <-> NADH + 2 H+ + Indole-3-acetate  (cytoplasm)
   Genes: Sfum_3073

3. 3-Indoleacetonitrile aminohydrolase (R03093), EC 3.5.5.1
   2 H2O + 3-Indoleacetonitrile <-> NH3 + Indole-3-acetate  (cytoplasm)
   Genes: Sfum_2312

4. 5-Hydroxyindoleacetaldehyde:NAD+ oxidoreductase (R04903), EC 1.2.1.3
   H2O + NAD+ + 5-Hydroxyindoleacetaldehyde <-> NADH + 2 H+ + 5-Hydroxyindoleacetate  (cytoplasm)
   Genes: Sfum_3073

5. rxn03365 (R04916), EC 1.2.1.-
   H2O + NAD+ + 5-(2'-Formylethyl)-4,6-dihydroxypicolinate <-> NADH + 2 H+ + 5-(2'-Carboxyethyl)-4,6-dihydroxypicolinate  (cytoplasm)
   Genes: Sfum_1309 or Sfum_3073

6. rxn03366 (R04917), EC 1.2.1.-
   H2O + NADP+ + 5-(2'-Formylethyl)-4,6-dihydroxypicolinate <-> NADPH + 2 H+ + 5-(2'-Carboxyethyl)-4,6-dihydroxypicolinate  (cytoplasm)
   Genes: Sfum_1309 or Sfum_3073